KBase model GCF_001499615.1: Pentose phosphate pathway
Organism: Acetobacter senegalensis
14 reactions and 14 genes.
The model file names no subsystems; reactions are grouped by the subsystem or pathway that their identifiers have in BiGG, VMH, KEGG or MetaCyc, so a group may be only a fragment of its pathway.

reaction | equation | compartment | EC | gene rule | PMID
beta-D-Glucose:NAD+ 1-oxoreductase | NAD + beta-D-Glucose ⇌ NADH + H+ + Gluconolactone | cytosol | 1.1.1.118, 1.1.1.47 | ASN_RS15450 | -
beta-D-Glucose:NADP+ 1-oxoreductase | NADP + beta-D-Glucose ⇌ NADPH + H+ + Gluconolactone | cytosol | 1.1.1.119, 1.1.1.47 | ASN_RS15450 | -
D-Glucono-1,5-lactone lactonohydrolase | H2O + Gluconolactone → H+ + GLCN | cytosol | 3.1.1.17 | ASN_RS12830 | -
D-Gluconate:(acceptor) 2-oxidoreductase | FAD + H+ + GLCN ⇌ 2-Dehydro-D-gluconate + FADH2 | cytosol | 1.1.99.3 | ASN_RS12650 or ASN_RS12655 | -
ATP:D-ribose 5-phosphotransferase | ATP + D-Ribose ⇌ ADP + H+ + ribose-5-phosphate | cytosol | 2.7.1.15 | rbsK [ASN_RS15760] | -
ATP:D-ribose-5-phosphate diphosphotransferase | ATP + ribose-5-phosphate ⇌ AMP + H+ + PRPP | cytosol | 2.7.6.1 | ASN_RS09310 | -
Sedoheptulose-7-phosphate:D-glyceraldehyde-3-phosphate glycolaldehyde transferase | Glyceraldehyde3-phosphate + Sedoheptulose7-phosphate ⇌ ribose-5-phosphate + D-Xylulose5-phosphate | cytosol | 2.2.1.1 | tkt [ASN_RS12260] and ASN_RS06860 | -
D-Ribulose-5-phosphate 3-epimerase | D-Ribulose5-phosphate ⇌ D-Xylulose5-phosphate | cytosol | 5.1.3.1 | rpe [ASN_RS01025] | -
D-Xylulose 5-phosphate D-glyceraldehyde-3-phosphate-lyase (adding phosphate; acetyl-phosphate-forming) | Phosphate + D-Xylulose5-phosphate → H2O + Glyceraldehyde3-phosphate + Acetylphosphate | cytosol | 4.1.2.22, 4.1.2.9 | ASN_RS09980 | -
sedoheptulose-7-phosphate:D-glyceraldehyde-3-phosphate glyceronetransferase | Glyceraldehyde3-phosphate + Sedoheptulose7-phosphate ⇌ D-fructose-6-phosphate + D-Erythrose4-phosphate | cytosol | 2.2.1.2 | ASN_RS12255 | -
Deoxyribokinase | ADP + H+ + deoxyribose-5-phosphate ⇌ ATP + Thyminose | cytosol | 2.7.1.15 | rbsK [ASN_RS15760] | -
beta-D-Glucose-6-phosphate:NADP+ 1-oxoreductase | NADP + beta-D-Glucose 6-phosphate ⇌ NADPH + H+ + 6-phospho-D-glucono-1-5-lactone | cytosol | 1.1.1.49 | zwf [ASN_RS06920] and zwf [ASN_RS02375] | -
6-Phospho-D-glucono-1,5-lactone lactonohydrolase | H2O + 6-phospho-D-glucono-1-5-lactone → H+ + 6-Phospho-D-gluconate | cytosol | 3.1.1.31 | pgl [ASN_RS12235] | -
6-Phospho-D-gluconate:NADP+ 2-oxidoreductase (decarboxylating) | NADP + 6-Phospho-D-gluconate → NADPH + CO2 + D-Ribulose5-phosphate | cytosol | 1.1.1.351, 1.1.1.44 | gnd [ASN_RS12250] | -